One subsystem of P3_C9 (Mvgnu/glyclact), a genome-scale metabolic model of an organism or community that the file does not name: 6 reactions and 3 genes.
The model file names no subsystems; reactions are grouped by the subsystem or pathway that their identifiers have in BiGG, VMH, KEGG or MetaCyc, so a group may be only a fragment of its pathway.

1. Nicotinic acid 6 Hydroxylase
   Nicotinate + 0.5 O2 -> 6-Hydroxynicotinate  (cytosol)
   Genes: ANFKBPLA_00990 and ANFKBPLA_00991

2. 6 hydroxynicotinic acid monooxygenase, EC 1.14.13.114
   6-Hydroxynicotinate + 2 H+ + NADH + O2 -> CO2 + 2,5-Dihydroxypyridine + H2O + NAD+  (cytosol)

3. 2 5 dihydroxypyridine dioxygenase, EC 1.13.11.9
   2,5-Dihydroxypyridine + O2 -> H+ + N-Formyl maleamic acid  (cytosol)

4. N Formyl maleate deformylase, EC 3.5.1.106
   H2O + N-Formyl maleamic acid -> Formate + H+ + Maleamate  (cytosol)
   Genes: ANFKBPLA_01235

5. Pyrazinamidase, EC 3.5.1.107
   H2O + Maleamate -> Maleate + Ammonium  (cytosol)

6. Maleate cis trans isomerase, EC 5.2.1.1
   Maleate <-> Fumarate  (cytosol)

Subsystem: Aromatic Compounds Degradation, Nicotinic acid pathway